Path2Models BMID000000142064: D-Glutamine and D-glutamate metabolism
Organism: Streptococcus salivarius (strain JIM8777)
6 reactions and 5 genes.
The model assigns no subsystems; reactions are grouped by the KEGG pathway of their KEGG reaction, so a group may be only a fragment of its pathway. Arrows are two-way because the pipeline did not curate directions.

reaction | equation | compartment | EC | gene rule | PMID
UDP-N-acetylmuramoyl-L-alanine:D-glutamate ligase(ADP-forming) | H(+) + ADP + phosphate + UDP-N-acetylmuramoyl-L-alanyl-D-glutamate(4-) ⇌ UDP-N-acetylmuramoyl-L-alaninate(3-) + ATP + D-glutamate | intracellular | 6.3.2.9 | murD [SALIVA_0785] | -
glutamate racemase | L-glutamate ⇌ D-glutamate | intracellular | 5.1.1.3 | racE [SALIVA_0252] | -
UDP-N-acetylmuramate:L-alanine ligase (ADP-forming) | H(+) + UDP-N-acetylmuramoyl-L-alaninate(3-) + ADP + phosphate ⇌ ATP + L-alanine zwitterion + UDP-N-acetyl-alpha-D-muramate | intracellular | 6.3.2.8 | murC [SALIVA_0239] | -
L-Glutamine amidohydrolase | H2O + L-glutamine zwitterion ⇌ NH4(+) + L-glutamate | intracellular | 1.4.1.13, 1.4.7.1, 3.5.1.2, 3.5.1.38, 4.3.3.6, 6.3.5.4, 6.3.5.5 | glnA [SALIVA_1847] | -
L-Glutamate:NADP+ oxidoreductase (deaminating) | H2O + NADP(+) + L-glutamate ⇌ H(+) + NH4(+) + 2-oxoglutarate + NADPH | intracellular | 1.4.1.13, 1.4.1.2, 1.4.1.3, 1.4.1.4 | gdhA [SALIVA_0404] | -
L-glutamate:NAD+ oxidoreductase (deaminating) | H2O + NAD(+) + L-glutamate ⇌ H(+) + NADH(2-) + NH4(+) + 2-oxoglutarate | intracellular | 1.4.1.2, 1.4.1.3, 1.4.1.4 | gdhA [SALIVA_0404] | -

Genes: gdhA, murC, murD, racE, glnA